iBB1018 (extrevaro/e-merlin): Reactions with no subsystem (part 2 of 3)
Organism: Bacillus subtilis subsp. subtilis str. 168
387 reactions and 181 genes.

reaction | equation | compartment | EC | gene rule | PMID
isohexadecanoyl-phosphatidylserine decarboxylase | 2 H + Diisohexadecanoylphosphatidylserine ⇌ CO2 + Diisohexadecanoylphosphatidylethanolamine | cytosol | - | psd [BSU_02290] | -
isohexadecanoyl-CDPdiacylglycerolsn-glycerol-3-phosphate 3-phosphatidyltransferase | Glycerol-3-phosphate + CDP-1,2-diisohexadecanoylglycerol ⇌ CMP + Diisohexadecanoylphosphatidylglycerophosphate | cytosol | - | pgsA [BSU_16920] | -
isohexadecanoyl-Phosphatidylglycerophosphate phosphohydrolase | H2O + Diisohexadecanoylphosphatidylglycerophosphate → H + Diisohexadecanoylphosphatidylglycerol + Phosphate | cytosol | - | GAPFILLING | -
isohexadecanoyl-lysylphosphatidylglycerol synthesis | ATP + L-Lysine + Diisohexadecanoylphosphatidylglycerol → AMP + Isohexadecanoyllysylphophatidylglycerol + PPi | cytosol | - | GAPFILLING | -
isohexadecanoyl-phosphatidic acid phosphatase | H2O + 1,2-diisohexadecanoyl-sn-glycerol_3-phosphate → H + 1,2-Diisohexadecanoyl-sn-glycerol + Phosphate | cytosol | - | unpK [BSU_25310] | -
isohexadecanoyl-Diacylglycerol kinase | ATP + 1,2-Diisohexadecanoyl-sn-glycerol ⇌ ADP + 1,2-diisohexadecanoyl-sn-glycerol_3-phosphate | cytosol | - | unpK [BSU_25310] | -
isohexadecanoyl-UDP-glucosyltransferase (monoglucosyl) | 1,2-Diisohexadecanoyl-sn-glycerol + UDP-glucose ⇌ H + Monoglucosyl-1,2_diisohexadecanoylglycerol + UDP | cytosol | - | ykoN [BSU_13350] or ugtP [BSU_21920] | -
isohexadecanoyl-UDP-glucosyltransferase (diglucosyl) | Monoglucosyl-1,2_diisohexadecanoylglycerol + UDP-glucose ⇌ H + Diglucosyl-1,2_diisohexadecanoylglycerol + UDP | cytosol | - | ugtP [BSU_21920] or ykoN [BSU_13350] | -
isohexadecanoyl-UDP-glucosyltransferase (triglucosyl) | Diglucosyl-1,2_diisohexadecanoylglycerol + UDP-glucose ⇌ H + Triglucosyl-1,2 diisohexadecanoylglycerol + UDP | cytosol | - | GAPFILLING | -
isohexadecanoyl-lipoteichoic acid synthesis (n=24), linked, unsubstituted | 24 CDPglycerol + Diglucosyl-1,2_diisohexadecanoylglycerol ⇌ 24 CMP + 24 H + Isohexadecanoyllipoteichoic_acid (n=24), linked, unsubstituted | cytosol | - | tagF [BSU_35720] | -
isohexadecanoyl-lipoteichoic acid synthesis (n=24), linked, glucose substituted | Isohexadecanoyllipoteichoic_acid (n=24), linked, unsubstituted + 24 UDP-glucose ⇌ 24 H + Isohexadecanoyllipoteichoic_acid (n=24), linked, glucose substituted + 24 UDP | cytosol | - | tagE [BSU_35730] | -
isohexadecanoyl-lipoteichoic acid synthesis (n=24), linked, N-acetylglucosamine substituted | Isohexadecanoyllipoteichoic_acid (n=24), linked, unsubstituted + 24 UDP-N-acetylglucosamine ⇌ 24 H + Isohexadecanoyllipoteichoic_acid (n=24), linked, N-acetyl-D-glucosamine + 24 UDP | cytosol | - | tagO [BSU_35530] | -
isohexadecanoyl-lipoteichoic acid synthesis (n=24), unlinked, D-alanine substituted | 24 D-Alanine + 24 ATP + Isohexadecanoyllipoteichoic_acid (n=24), linked, unsubstituted → 24 AMP + 24 H + Isohexadecanoyllipoteichoic_acid (n=24), linked, D-alanine substituted + 24 PPi | cytosol | - | tagV [BSU_35520] | -
FACOAL170(anteiso) | ATP + Coenzyme_A + H + fa12 → AMP + fa12coa + PPi | cytosol | - | lcfB [BSU_10270] or lcfA [BSU_28560] or ldeI [BSU_18250] or yhfT [BSU_10360] or pksJ [BSU_17180] or ydaB [BSU_04170] | -
anteisoheptadecanoyl-glycerol-3-phosphate O-acyltransferase | Glycerol-3-phosphate + fa12coa → Coenzyme_A + 1-anteisoheptadecanoyl-sn-glycerol_3-phosphate | cytosol | - | plsX [BSU_15890] and plsY [BSU_18070] | -
anteisoheptadecanoyl-1-acylglycerol-3-phosphate O-acyltransferase | fa12coa + 1-anteisoheptadecanoyl-sn-glycerol_3-phosphate → Coenzyme_A + 1,2-dianteisoheptadecanoyl-sn-glycerol_3-phosphate | cytosol | - | plsC [BSU_09540] | -
anteisoheptadecanoyl-phosphatidate cytidylyltransferase | CTP + H + 1,2-dianteisoheptadecanoyl-sn-glycerol_3-phosphate → CDP-1,2-dianteisoheptadecanoylglycerol + PPi | cytosol | - | cdsA [BSU_16540] | -
anteisoheptadecanoyl-CDPdiacylglycerol-serine O-phosphatidyltransferase | CDP-1,2-dianteisoheptadecanoylglycerol + L-Serine → CMP + 2 H + Dianteisoheptadecanoylphosphatidylserine | cytosol | - | pssA [BSU_02270] | -
anteisoheptadecanoyl-phosphatidylserine decarboxylase | 2 H + Dianteisoheptadecanoylphosphatidylserine ⇌ CO2 + Dianteisoheptadecanoylphosphatidylethanolamine | cytosol | - | psd [BSU_02290] | -
anteisoheptadecanoyl-CDPdiacylglycerolsn-glycerol-3-phosphate 3-phosphatidyltransferase | Glycerol-3-phosphate + CDP-1,2-dianteisoheptadecanoylglycerol ⇌ CMP + Dianteisoheptadecanoylphosphatidylglycerophosphate | cytosol | - | pgsA [BSU_16920] | -
anteisoheptadecanoyl-Phosphatidylglycerophosphate phosphohydrolase | H2O + Dianteisoheptadecanoylphosphatidylglycerophosphate → H + Dianteisoheptadecanoylphosphatidylglycerol + Phosphate | cytosol | - | GAPFILLING | -
anteisoheptadecanoyl-lysylphosphatidylglycerol synthesis | ATP + L-Lysine + Dianteisoheptadecanoylphosphatidylglycerol → AMP + Anteisoheptadecanoyllysylphophatidylglycerol + PPi | cytosol | - | GAPFILLING | -
anteisoheptadecanoyl-phosphatidic acid phosphatase | H2O + 1,2-dianteisoheptadecanoyl-sn-glycerol_3-phosphate → H + 1,2-Dianteisoheptadecanoyl-sn-glycerol + Phosphate | cytosol | - | unpK [BSU_25310] | -
anteisoheptadecanoyl-Diacylglycerol kinase | ATP + 1,2-Dianteisoheptadecanoyl-sn-glycerol ⇌ ADP + 1,2-dianteisoheptadecanoyl-sn-glycerol_3-phosphate | cytosol | - | unpK [BSU_25310] | -
anteisoheptadecanoyl-UDP-glucosyltransferase (monoglucosyl) | 1,2-Dianteisoheptadecanoyl-sn-glycerol + UDP-glucose ⇌ H + Monoglucosyl-1,2_dianteisoheptadecanoylglycerol + UDP | cytosol | - | ykoN [BSU_13350] or ugtP [BSU_21920] | -
anteisoheptadecanoyl-UDP-glucosyltransferase (diglucosyl) | Monoglucosyl-1,2_dianteisoheptadecanoylglycerol + UDP-glucose ⇌ H + Diglucosyl-1,2_dianteisoheptadecanoylglycerol + UDP | cytosol | - | ugtP [BSU_21920] or ykoN [BSU_13350] | -
anteisoheptadecanoyl-lipoteichoic acid synthesis (n=24), linked, unsubstituted | 24 CDPglycerol + Diglucosyl-1,2_dianteisoheptadecanoylglycerol ⇌ 24 CMP + 24 H + Anteisoheptadecanoyllipoteichoic_acid (n=24), linked, unsubstituted | cytosol | - | tagF [BSU_35720] | -
anteisoheptadecanoyl-lipoteichoic acid synthesis (n=24), linked, glucose substituted | Anteisoheptadecanoyllipoteichoic_acid (n=24), linked, unsubstituted + 24 UDP-glucose ⇌ 24 H + Anteisoheptadecanoyllipoteichoic_acid (n=24), linked, glucose substituted + 24 UDP | cytosol | - | tagE [BSU_35730] | -
anteisoheptadecanoyl-lipoteichoic acid synthesis (n=24), linked, N-acetylglucosamine substituted | Anteisoheptadecanoyllipoteichoic_acid (n=24), linked, unsubstituted + 24 UDP-N-acetylglucosamine ⇌ 24 H + Anteisoheptadecanoyllipoteichoic_acid (n=24), linked, N-acetyl-D-glucosamine + 24 UDP | cytosol | - | tagO [BSU_35530] | -
anteisoheptadecanoyl-lipoteichoic acid synthesis (n=24), unlinked, D-alanine substituted | 24 D-Alanine + 24 ATP + Anteisoheptadecanoyllipoteichoic_acid (n=24), linked, unsubstituted → 24 AMP + 24 H + Anteisoheptadecanoyllipoteichoic_acid (n=24), linked, D-alanine substituted + 24 PPi | cytosol | - | tagV [BSU_35520] | -
FACOAL170(ISO) | ATP + Coenzyme_A + H + fa11 → AMP + fa11coa + PPi | cytosol | - | lcfB [BSU_10270] or lcfA [BSU_28560] or ldeI [BSU_18250] or yhfT [BSU_10360] or pksJ [BSU_17180] or ydaB [BSU_04170] | -
isoheptadecanoyl-glycerol-3-phosphate O-acyltransferase | Glycerol-3-phosphate + fa11coa → Coenzyme_A + 1-isoheptadecanoyl-sn-glycerol_3-phosphate | cytosol | - | plsX [BSU_15890] and plsY [BSU_18070] | -
isoheptadecanoyl-1-acylglycerol-3-phosphate O-acyltransferase | fa11coa + 1-isoheptadecanoyl-sn-glycerol_3-phosphate → Coenzyme_A + 1,2-diisoheptadecanoyl-sn-glycerol_3-phosphate | cytosol | - | plsC [BSU_09540] | -
isoheptadecanoyl-phosphatidate cytidylyltransferase | CTP + H + 1,2-diisoheptadecanoyl-sn-glycerol_3-phosphate → CDP-1,2-diisoheptadecanoylglycerol + PPi | cytosol | - | cdsA [BSU_16540] | -
isoheptadecanoyl-CDPdiacylglycerol-serine O-phosphatidyltransferase | CDP-1,2-diisoheptadecanoylglycerol + L-Serine → CMP + 2 H + Diisoheptadecanoylphosphatidylserine | cytosol | - | pssA [BSU_02270] | -
isoheptadecanoyl-phosphatidylserine decarboxylase | 2 H + Diisoheptadecanoylphosphatidylserine ⇌ CO2 + Diisoheptadecanoylphosphatidylethanolamine | cytosol | - | psd [BSU_02290] | -
isoheptadecanoyl-CDPdiacylglycerolsn-glycerol-3-phosphate 3-phosphatidyltransferase | Glycerol-3-phosphate + CDP-1,2-diisoheptadecanoylglycerol ⇌ CMP + Diisoheptadecanoylphosphatidylglycerophosphate | cytosol | - | pgsA [BSU_16920] | -
isoheptadecanoyl-Phosphatidylglycerophosphate phosphohydrolase | H2O + Diisoheptadecanoylphosphatidylglycerophosphate → H + Diisoheptadecanoylphosphatidylglycerol + Phosphate | cytosol | - | GAPFILLING | -
isoheptadecanoyl-lysylphosphatidylglycerol synthesis | ATP + L-Lysine + Diisoheptadecanoylphosphatidylglycerol → AMP + Isoheptadecanoyllysylphophatidylglycerol + PPi | cytosol | - | GAPFILLING | -
isoheptadecanoyl-phosphatidic acid phosphatase | H2O + 1,2-diisoheptadecanoyl-sn-glycerol_3-phosphate → H + 1,2-Diisoheptadecanoyl-sn-glycerol + Phosphate | cytosol | - | unpK [BSU_25310] | -
isoheptadecanoyl-Diacylglycerol kinase | ATP + 1,2-Diisoheptadecanoyl-sn-glycerol ⇌ ADP + 1,2-diisoheptadecanoyl-sn-glycerol_3-phosphate | cytosol | - | unpK [BSU_25310] | -
isoheptadecanoyl-UDP-glucosyltransferase (monoglucosyl) | 1,2-Diisoheptadecanoyl-sn-glycerol + UDP-glucose ⇌ H + Monoglucosyl-1,2_diisoheptadecanoylglycerol + UDP | cytosol | - | ykoN [BSU_13350] or ugtP [BSU_21920] | -
isoheptadecanoyl-UDP-glucosyltransferase (diglucosyl) | Monoglucosyl-1,2_diisoheptadecanoylglycerol + UDP-glucose ⇌ H + Diglucosyl-1,2_diisoheptadecanoylglycerol + UDP | cytosol | - | ugtP [BSU_21920] or ykoN [BSU_13350] | -
isoheptadecanoyl-UDP-glucosyltransferase (triglucosyl) | Diglucosyl-1,2_diisoheptadecanoylglycerol + UDP-glucose ⇌ H + Triglucosyl-1,2 diisoheptadecanoylglycerol + UDP | cytosol | - | GAPFILLING | -
isoheptadecanoyl-lipoteichoic acid synthesis (n=24), linked, unsubstituted | 24 CDPglycerol + Diglucosyl-1,2_diisoheptadecanoylglycerol ⇌ 24 CMP + 24 H + Isoheptadecanoyllipoteichoic_acid (n=24), linked, unsubstituted | cytosol | - | tagF [BSU_35720] | -
isoheptadecanoyl-lipoteichoic acid synthesis (n=24), linked, glucose substituted | Isoheptadecanoyllipoteichoic_acid (n=24), linked, unsubstituted + 24 UDP-glucose ⇌ 24 H + Isoheptadecanoyllipoteichoic_acid (n=24), linked, glucose substituted + 24 UDP | cytosol | - | tagE [BSU_35730] | -
isoheptadecanoyl-lipoteichoic acid synthesis (n=24), linked, N-acetylglucosamine substituted | Isoheptadecanoyllipoteichoic_acid (n=24), linked, unsubstituted + 24 UDP-N-acetylglucosamine ⇌ 24 H + Isoheptadecanoyllipoteichoic_acid (n=24), linked, N-acetyl-D-glucosamine + 24 UDP | cytosol | - | tagO [BSU_35530] | -
isoheptadecanoyl-lipoteichoic acid synthesis (n=24), unlinked, D-alanine substituted | 24 D-Alanine + 24 ATP + Isoheptadecanoyllipoteichoic_acid (n=24), linked, unsubstituted → 24 AMP + 24 H + Isoheptadecanoyllipoteichoic_acid (n=24), linked, D-alanine substituted + 24 PPi | cytosol | - | tagV [BSU_35520] | -
fatty-acid--CoA ligase (octadecenoate) | ATP + Coenzyme_A + H + octadecenoate → AMP + Octadecenoyl-CoA + PPi | cytosol | - | lcfB [BSU_10270] or lcfA [BSU_28560] or ldeI [BSU_18250] or yhfT [BSU_10360] or pksJ [BSU_17180] or ydaB [BSU_04170] | -
fatty-acid--CoA ligase (hexadecenoate), peroxisomal | ATP + Coenzyme_A + H + hexadecenoate → AMP + Hexadecenoyl-CoA + PPi | cytosol | - | lcfB [BSU_10270] or lcfA [BSU_28560] or ldeI [BSU_18250] or yhfT [BSU_10360] or pksJ [BSU_17180] or ydaB [BSU_04170] | -
diacylglycerol kinase (n-C140) | ATP + 1,2-Diacyl-sn-glycerol_ditetradecanoyl ⇌ ADP + H + 1,2-ditetradecanoyl-sn-glycerol_3-phosphate | cytosol | - | unpK [BSU_25310] | -
Phosphatidate phosphatase (n-C140) | H2O + 1,2-ditetradecanoyl-sn-glycerol_3-phosphate → 1,2-Diacyl-sn-glycerol_ditetradecanoyl + Phosphate | cytosol | - | unpK [BSU_25310] | -
myristoyl-UDP-glucosyltransferase (monoglucosyl) | 1,2-Diacyl-sn-glycerol_ditetradecanoyl + UDP-glucose ⇌ H + Monoglucosyl-1,2_dimyristoylglycerol + UDP | cytosol | - | ykoN [BSU_13350] or ugtP [BSU_21920] | -
myristoyl-UDP-glucosyltransferase (diglucosyl) | Monoglucosyl-1,2_dimyristoylglycerol + UDP-glucose ⇌ H + Diglucosyl-1,2_dimyristoylglycerol + UDP | cytosol | - | ugtP [BSU_21920] or ykoN [BSU_13350] | -
myristoyl-UDP-glucosyltransferase (triglucosyl) | Diglucosyl-1,2_dimyristoylglycerol + UDP-glucose ⇌ H + Triglucosyl-1,2 dimyristoylglycerol + UDP | cytosol | - | GAPFILLING | -
myristoyl-lipoteichoic acid synthesis (n=24), linked, unsubstituted | 24 CDPglycerol + Diglucosyl-1,2_dimyristoylglycerol ⇌ 24 CMP + 24 H + Myristoyllipoteichoic_acid (n=24), linked, unsubstituted | cytosol | - | tagF [BSU_35720] | -
myristoyl-lipoteichoic acid synthesis (n=24), linked, glucose substituted | Myristoyllipoteichoic_acid (n=24), linked, unsubstituted + 24 UDP-glucose ⇌ 24 H + Myristoyllipoteichoic_acid (n=24), linked, glucose substituted + 24 UDP | cytosol | - | tagE [BSU_35730] | -
myristoyl-lipoteichoic acid synthesis (n=24), linked, N-acetylglucosamine substituted | Myristoyllipoteichoic_acid (n=24), linked, unsubstituted + 24 UDP-N-acetylglucosamine ⇌ 24 H + Myristoyllipoteichoic_acid (n=24), linked, N-acetyl-D-glucosamine + 24 UDP | cytosol | - | tagO [BSU_35530] | -
myristoyl-lipoteichoic acid synthesis (n=24), unlinked, D-alanine substituted | 24 D-Alanine + 24 ATP + Myristoyllipoteichoic_acid (n=24), linked, unsubstituted → 24 AMP + 24 H + Myristoyllipoteichoic_acid (n=24), linked, D-alanine substituted + 24 PPi | cytosol | - | tagV [BSU_35520] | -
myristoyl-glycerol-3-phosphate O-acyltransferase | Glycerol-3-phosphate + Myristoyl-CoA → 1-tetradecanoyl-sn-glycerol_3-phosphate + Coenzyme_A | cytosol | - | plsX [BSU_15890] and plsY [BSU_18070] | -
diacylglycerol kinase (n-C180) | ATP + 1,2-Diacyl-sn-glycerol_dioctadecanoyl ⇌ ADP + H + 1,2-dioctadecanoyl-sn-glycerol_3-phosphate | cytosol | - | unpK [BSU_25310] | -
Phosphatidate phosphatase (n-C180) | H2O + 1,2-dioctadecanoyl-sn-glycerol_3-phosphate → 1,2-Diacyl-sn-glycerol_dioctadecanoyl + Phosphate | cytosol | - | unpK [BSU_25310] | -
stearoyl-UDP-glucosyltransferase (monoglucosyl) | 1,2-Diacyl-sn-glycerol_dioctadecanoyl + UDP-glucose ⇌ H + Monoglucosyl-1,2_distearoylglycerol + UDP | cytosol | - | ykoN [BSU_13350] or ugtP [BSU_21920] | -
stearoyl-UDP-glucosyltransferase (diglucosyl) | Monoglucosyl-1,2_distearoylglycerol + UDP-glucose ⇌ H + Diglucosyl-1,2_distearoylglycerol + UDP | cytosol | - | ugtP [BSU_21920] or ykoN [BSU_13350] | -
stearoyl-UDP-glucosyltransferase (triglucosyl) | Diglucosyl-1,2_distearoylglycerol + UDP-glucose ⇌ H + Triglucosyl-1,2 distearoylglycerol + UDP | cytosol | - | GAPFILLING | -
stearoyl-lipoteichoic acid synthesis (n=24), linked, unsubstituted | 24 CDPglycerol + Diglucosyl-1,2_distearoylglycerol ⇌ 24 CMP + 24 H + Stearoyllipoteichoic_acid (n=24), linked, unsubstituted | cytosol | - | tagF [BSU_35720] | -
stearoyl-lipoteichoic acid synthesis (n=24), linked, glucose substituted | Stearoyllipoteichoic_acid (n=24), linked, unsubstituted + 24 UDP-glucose ⇌ 24 H + Stearoyllipoteichoic_acid (n=24), linked, glucose substituted + 24 UDP | cytosol | - | tagE [BSU_35730] | -
stearoyl-lipoteichoic acid synthesis (n=24), linked, N-acetylglucosamine substituted | Stearoyllipoteichoic_acid (n=24), linked, unsubstituted + 24 UDP-N-acetylglucosamine ⇌ 24 H + Stearoyllipoteichoic_acid (n=24), linked, N-acetyl-D-glucosamine + 24 UDP | cytosol | - | tagO [BSU_35530] | -
stearoyl-lipoteichoic acid synthesis (n=24), unlinked, D-alanine substituted | 24 D-Alanine + 24 ATP + Stearoyllipoteichoic_acid (n=24), linked, unsubstituted → 24 AMP + 24 H + Stearoyllipoteichoic_acid (n=24), linked, D-alanine substituted + 24 PPi | cytosol | - | tagV [BSU_35520] | -
4-methyl-3-oxo-pentanoyl-ACPNADP+ oxidoreductase | H + 4-methyl-3-oxo-pentanoyl-ACP + Nicotinamide adenine dinucleotide phosphate reduced ⇌ 4-methyl-3-hydroxy-pentanoyl-ACP + NADP+ | cytosol | - | fabG [BSU_15910] | -
4-methyl-3-hydroxy-pentanoyl-ACP hydro-lyase | 4-methyl-3-hydroxy-pentanoyl-ACP ⇌ H2O + 4-methyl-trans-pent-2-enoyl-ACP | cytosol | - | fabZ [BSU_36370] | -
4-methyl-trans-pent-2-enoyl-ACPNADP+ oxidoreductase (A-specific) | H + 4-methyl-trans-pent-2-enoyl-ACP + Nicotinamide adenine dinucleotide phosphate reduced → 4-methyl-pentanoyl-ACP + NADP+ | cytosol | - | fabL [BSU_08650] | -
4-methyl-pentanoyl-ACPmalonyl-[acyl-carrier-protein] C-acyltransferase (decarboxylating) | H + Malonyl-acyl-carrierprotein + 4-methyl-pentanoyl-ACP → ACP + CO2 + 6-methyl-3-oxo-heptanoyl-ACP | cytosol | - | (fabHA [BSU_11330] and fabF [BSU_11340]) or (fabHB [BSU_10170] and fabF [BSU_11340]) | -
6-methyl-3-oxo-heptanoyl-ACPNADP+ oxidoreductase | H + 6-methyl-3-oxo-heptanoyl-ACP + Nicotinamide adenine dinucleotide phosphate reduced ⇌ 6-methyl-3-hydroxy-heptanoyl-ACP + NADP+ | cytosol | - | fabG [BSU_15910] | -
6-methyl-3-hydroxy-heptanoyl-ACP hydro-lyase | 6-methyl-3-hydroxy-heptanoyl-ACP ⇌ H2O + 6-methyl-trans-hept-2-enoyl-ACP | cytosol | - | fabZ [BSU_36370] | -
6-methyl-trans-hept-2-enoyl-ACPNADP+ oxidoreductase (A-specific) | H + 6-methyl-trans-hept-2-enoyl-ACP + Nicotinamide adenine dinucleotide phosphate reduced → 6-methyl-heptanoyl-ACP + NADP+ | cytosol | - | fabL [BSU_08650] | -
6-methyl-heptanoyl-ACPmalonyl-[acyl-carrier-protein] C-acyltransferase (decarboxylating) | H + Malonyl-acyl-carrierprotein + 6-methyl-heptanoyl-ACP → ACP + CO2 + 8-methyl-3-oxo-nonanoyl-ACP | cytosol | - | (fabHA [BSU_11330] and fabF [BSU_11340]) or (fabHB [BSU_10170] and fabF [BSU_11340]) | -
8-methyl-3-oxo-nonanoyl-ACPNADP+ oxidoreductase | H + 8-methyl-3-oxo-nonanoyl-ACP + Nicotinamide adenine dinucleotide phosphate reduced ⇌ 8-methyl-3-hydroxy-nonanoyl-ACP + NADP+ | cytosol | - | fabG [BSU_15910] | -
8-methyl-3-hydroxy-nonanoyl-ACP hydro-lyase | 8-methyl-3-hydroxy-nonanoyl-ACP ⇌ H2O + 8-methyl-trans-non-2-enoyl-ACP | cytosol | - | fabZ [BSU_36370] | -
8-methyl-trans-non-2-enoyl-ACPNADP+ oxidoreductase (A-specific) | H + 8-methyl-trans-non-2-enoyl-ACP + Nicotinamide adenine dinucleotide phosphate reduced → 8-methyl-nonanoyl-ACP + NADP+ | cytosol | - | fabL [BSU_08650] | -
8-methyl-nonanoyl-ACPmalonyl-[acyl-carrier-protein] C-acyltransferase (decarboxylating) | H + Malonyl-acyl-carrierprotein + 8-methyl-nonanoyl-ACP → ACP + CO2 + 10-methyl-3-oxo-undecanoyl-ACP | cytosol | - | (fabHA [BSU_11330] and fabF [BSU_11340]) or (fabHB [BSU_10170] and fabF [BSU_11340]) | -
10-methyl-3-oxo-undecanoyl-ACPNADP+ oxidoreductase | H + 10-methyl-3-oxo-undecanoyl-ACP + Nicotinamide adenine dinucleotide phosphate reduced ⇌ 10-methyl-3-hydroxy-undecanoyl-ACP + NADP+ | cytosol | - | fabG [BSU_15910] | -
10-methyl-3-hydroxy-undecanoyl-ACP hydro-lyase | 10-methyl-3-hydroxy-undecanoyl-ACP ⇌ H2O + 10-methyl-trans-undec-2-enoyl-ACP | cytosol | - | fabZ [BSU_36370] | -
10-methyl-trans-undec-2-enoyl-ACPNADP+ oxidoreductase (A-specific) | H + 10-methyl-trans-undec-2-enoyl-ACP + Nicotinamide adenine dinucleotide phosphate reduced → 10-methyl-undecanoyl-ACP + NADP+ | cytosol | - | fabL [BSU_08650] | -
10-methyl-undecanoyl-ACPmalonyl-[acyl-carrier-protein] C-acyltransferase (decarboxylating) | H + Malonyl-acyl-carrierprotein + 10-methyl-undecanoyl-ACP → ACP + CO2 + 12-methyl-3-oxo-tridecanoyl-ACP | cytosol | - | (fabHA [BSU_11330] and fabF [BSU_11340]) or (fabHB [BSU_10170] and fabF [BSU_11340]) | -
12-methyl-3-oxo-tridecanoyl-ACPNADP+ oxidoreductase | H + 12-methyl-3-oxo-tridecanoyl-ACP + Nicotinamide adenine dinucleotide phosphate reduced ⇌ 12-methyl-3-hydroxy-tridecanoyl-ACP + NADP+ | cytosol | - | fabG [BSU_15910] | -
12-methyl-3-hydroxy-tridecanoyl-ACP hydro-lyase | 12-methyl-3-hydroxy-tridecanoyl-ACP ⇌ H2O + 12-methyl-trans-tridec-2-enoyl-ACP | cytosol | - | fabZ [BSU_36370] | -
12-methyl-trans-tridec-2-enoyl-ACPNADP+ oxidoreductase (A-specific) | H + 12-methyl-trans-tridec-2-enoyl-ACP + Nicotinamide adenine dinucleotide phosphate reduced → 12-methyl-tridecanoyl-ACP + NADP+ | cytosol | - | fabL [BSU_08650] | -
12-methyl-tridecanoyl-ACPmalonyl-[acyl-carrier-protein] C-acyltransferase (decarboxylating) | H + Malonyl-acyl-carrierprotein + 12-methyl-tridecanoyl-ACP → ACP + CO2 + 14-methyl-3-oxo-pentadecanoyl-ACP | cytosol | - | (fabHA [BSU_11330] and fabF [BSU_11340]) or (fabHB [BSU_10170] and fabF [BSU_11340]) | -
14-methyl-3-oxo-pentadecanoyl-ACPNADP+ oxidoreductase | H + 14-methyl-3-oxo-pentadecanoyl-ACP + Nicotinamide adenine dinucleotide phosphate reduced ⇌ 14-methyl-3-hydroxy-pentadecanoyl-ACP + NADP+ | cytosol | - | fabG [BSU_15910] | -
14-methyl-3-hydroxy-pentadecanoyl-ACP hydro-lyase | 14-methyl-3-hydroxy-pentadecanoyl-ACP ⇌ H2O + 14-methyl-trans-pentadec-2-enoyl-ACP | cytosol | - | fabZ [BSU_36370] | -
14-methyl-trans-pentadec-2-enoyl-ACPNADP+ oxidoreductase (A-specific) | H + 14-methyl-trans-pentadec-2-enoyl-ACP + Nicotinamide adenine dinucleotide phosphate reduced → 14-methyl-pentadecanoyl-ACP + NADP+ | cytosol | - | fabL [BSU_08650] | -
14-methyl-trans-pentadec-2-enoyl-ACPNAD+ oxidoreductase (A-specific) | H + 14-methyl-trans-pentadec-2-enoyl-ACP + Nicotinamide adenine dinucleotide reduced → 14-methyl-pentadecanoyl-ACP + NAD+ | cytosol | - | fabI [BSU_11720] or yrpB [BSU_26800] | -
12-methyl-trans-tridec-2-enoyl-ACPNAD+ oxidoreductase (A-specific) | H + 12-methyl-trans-tridec-2-enoyl-ACP + Nicotinamide adenine dinucleotide reduced → 12-methyl-tridecanoyl-ACP + NAD+ | cytosol | - | fabI [BSU_11720] or yrpB [BSU_26800] | -
10-methyl-trans-undec-2-enoyl-ACPNAD+ oxidoreductase (A-specific) | H + 10-methyl-trans-undec-2-enoyl-ACP + Nicotinamide adenine dinucleotide reduced → 10-methyl-undecanoyl-ACP + NAD+ | cytosol | - | fabI [BSU_11720] or yrpB [BSU_26800] | -
8-methyl-trans-non-2-enoyl-ACPNAD+ oxidoreductase (A-specific) | H + 8-methyl-trans-non-2-enoyl-ACP + Nicotinamide adenine dinucleotide reduced → 8-methyl-nonanoyl-ACP + NAD+ | cytosol | - | fabI [BSU_11720] or yrpB [BSU_26800] | -
6-methyl-trans-hept-2-enoyl-ACPNAD+ oxidoreductase (A-specific) | H + 6-methyl-trans-hept-2-enoyl-ACP + Nicotinamide adenine dinucleotide reduced → 6-methyl-heptanoyl-ACP + NAD+ | cytosol | - | fabI [BSU_11720] or yrpB [BSU_26800] | -
4-methyl-trans-pent-2-enoyl-ACPNAD+ oxidoreductase (A-specific) | H + 4-methyl-trans-pent-2-enoyl-ACP + Nicotinamide adenine dinucleotide reduced → 4-methyl-pentanoyl-ACP + NAD+ | cytosol | - | fabI [BSU_11720] or yrpB [BSU_26800] | -
5-methyl-3-oxo-hexanoyl-ACPNADP+ oxidoreductase | H + 5-methyl-3-oxo-hexanoyl-ACP + Nicotinamide adenine dinucleotide phosphate reduced ⇌ 5-methyl-3-hydroxy-hexanoyl-ACP + NADP+ | cytosol | - | fabG [BSU_15910] | -
5-methyl-3-hydroxy-hexanoyl-ACP hydro-lyase | 5-methyl-3-hydroxy-hexanoyl-ACP ⇌ H2O + 5-methyl-trans-hex-2-enoyl-ACP | cytosol | - | fabZ [BSU_36370] | -
5-methyl-trans-hex-2-enoyl-ACPNADP+ oxidoreductase (A-specific) | H + 5-methyl-trans-hex-2-enoyl-ACP + Nicotinamide adenine dinucleotide phosphate reduced → 5-methyl-hexanoyl-ACP + NADP+ | cytosol | - | fabL [BSU_08650] | -
5-methyl-hexanoyl-ACPmalonyl-[acyl-carrier-protein] C-acyltransferase (decarboxylating) | H + Malonyl-acyl-carrierprotein + 5-methyl-hexanoyl-ACP → ACP + CO2 + 7-methyl-3-oxo-octanoyl-ACP | cytosol | - | (fabHA [BSU_11330] and fabF [BSU_11340]) or (fabHB [BSU_10170] and fabF [BSU_11340]) | -
7-methyl-3-oxo-octanoyl-ACPNADP+ oxidoreductase | H + 7-methyl-3-oxo-octanoyl-ACP + Nicotinamide adenine dinucleotide phosphate reduced ⇌ 7-methyl-3-hydroxy-octanoyl-ACP + NADP+ | cytosol | - | fabG [BSU_15910] | -
7-methyl-3-hydroxy-octanoyl-ACP hydro-lyase | 7-methyl-3-hydroxy-octanoyl-ACP ⇌ H2O + 7-methyl-trans-oct-2-enoyl-ACP | cytosol | - | fabZ [BSU_36370] | -
7-methyl-trans-oct-2-enoyl-ACPNADP+ oxidoreductase (A-specific) | H + 7-methyl-trans-oct-2-enoyl-ACP + Nicotinamide adenine dinucleotide phosphate reduced → 7-methyl-octanoyl-ACP + NADP+ | cytosol | - | fabL [BSU_08650] | -
7-methyl-octanoyl-ACPmalonyl-[acyl-carrier-protein] C-acyltransferase (decarboxylating) | H + Malonyl-acyl-carrierprotein + 7-methyl-octanoyl-ACP → ACP + CO2 + 9-methyl-3-oxo-decanoyl-ACP | cytosol | - | (fabHA [BSU_11330] and fabF [BSU_11340]) or (fabHB [BSU_10170] and fabF [BSU_11340]) | -
9-methyl-3-oxo-decanoyl-ACPNADP+ oxidoreductase | H + 9-methyl-3-oxo-decanoyl-ACP + Nicotinamide adenine dinucleotide phosphate reduced ⇌ 9-methyl-3-hydroxy-decanoyl-ACP + NADP+ | cytosol | - | fabG [BSU_15910] | -
9-methyl-3-hydroxy-decanoyl-ACP hydro-lyase | 9-methyl-3-hydroxy-decanoyl-ACP ⇌ H2O + 9-methyl-trans-dec-2-enoyl-ACP | cytosol | - | fabZ [BSU_36370] | -
9-methyl-trans-dec-2-enoyl-ACPNADP+ oxidoreductase (A-specific) | H + 9-methyl-trans-dec-2-enoyl-ACP + Nicotinamide adenine dinucleotide phosphate reduced → 9-methyl-decanoyl-ACP + NADP+ | cytosol | - | fabL [BSU_08650] | -
9-methyl-decanoyl-ACPmalonyl-[acyl-carrier-protein] C-acyltransferase (decarboxylating) | H + Malonyl-acyl-carrierprotein + 9-methyl-decanoyl-ACP → ACP + CO2 + 11-methyl-3-oxo-dodecanoyl-ACP | cytosol | - | (fabHA [BSU_11330] and fabF [BSU_11340]) or (fabHB [BSU_10170] and fabF [BSU_11340]) | -
11-methyl-3-oxo-dodecanoyl-ACPNADP+ oxidoreductase | H + 11-methyl-3-oxo-dodecanoyl-ACP + Nicotinamide adenine dinucleotide phosphate reduced ⇌ 11-methyl-3-hydroxy-dodecanoyl-ACP + NADP+ | cytosol | - | fabG [BSU_15910] | -
11-methyl-3-hydroxy-dodecanoyl-ACP hydro-lyase | 11-methyl-3-hydroxy-dodecanoyl-ACP ⇌ H2O + 11-methyl-trans-dodec-2-enoyl-ACP | cytosol | - | fabZ [BSU_36370] | -
11-methyl-trans-dodec-2-enoyl-ACPNADP+ oxidoreductase (A-specific) | H + 11-methyl-trans-dodec-2-enoyl-ACP + Nicotinamide adenine dinucleotide phosphate reduced → 11-methyl-dodecanoyl-ACP + NADP+ | cytosol | - | fabL [BSU_08650] | -
11-methyl-dodecanoyl-ACPmalonyl-[acyl-carrier-protein] C-acyltransferase (decarboxylating) | H + Malonyl-acyl-carrierprotein + 11-methyl-dodecanoyl-ACP → ACP + CO2 + 13-methyl-3-oxo-tetra-decanoyl-ACP | cytosol | - | (fabHA [BSU_11330] and fabF [BSU_11340]) or (fabHB [BSU_10170] and fabF [BSU_11340]) | -
13-methyl-3-oxo-tetra-decanoyl-ACPNADP+ oxidoreductase | H + 13-methyl-3-oxo-tetra-decanoyl-ACP + Nicotinamide adenine dinucleotide phosphate reduced ⇌ 13-methyl-3-hydroxy-tetra-decanoyl-ACP + NADP+ | cytosol | - | fabG [BSU_15910] | -
13-methyl-3-hydroxy-tetra-decanoyl-ACP hydro-lyase | 13-methyl-3-hydroxy-tetra-decanoyl-ACP ⇌ H2O + 13-methyl-trans-tetra-dec-2-enoyl-ACP | cytosol | - | fabZ [BSU_36370] | -
13-methyl-trans-tetra-dec-2-enoyl-ACPNADP+ oxidoreductase (A-specific) | H + 13-methyl-trans-tetra-dec-2-enoyl-ACP + Nicotinamide adenine dinucleotide phosphate reduced → 13-methyl-tetra-decanoyl-ACP + NADP+ | cytosol | - | fabL [BSU_08650] | -
13-methyl-tetra-decanoyl-ACPmalonyl-[acyl-carrier-protein] C-acyltransferase (decarboxylating) | H + Malonyl-acyl-carrierprotein + 13-methyl-tetra-decanoyl-ACP → ACP + CO2 + 15-methyl-3-oxo-hexa-decanoyl-ACP | cytosol | - | (fabHA [BSU_11330] and fabF [BSU_11340]) or (fabHB [BSU_10170] and fabF [BSU_11340]) | -
15-methyl-3-oxo-hexa-decanoyl-ACPNADP+ oxidoreductase | H + 15-methyl-3-oxo-hexa-decanoyl-ACP + Nicotinamide adenine dinucleotide phosphate reduced ⇌ 15-methyl-3-hydroxy-hexa-decanoyl-ACP + NADP+ | cytosol | - | fabG [BSU_15910] | -
15-methyl-3-hydroxy-hexa-decanoyl-ACP hydro-lyase | 15-methyl-3-hydroxy-hexa-decanoyl-ACP ⇌ H2O + 15-methyl-trans-hexa-dec-2-enoyl-ACP | cytosol | - | fabZ [BSU_36370] | -
15-methyl-trans-hexa-dec-2-enoyl-ACPNADP+ oxidoreductase (A-specific) | H + 15-methyl-trans-hexa-dec-2-enoyl-ACP + Nicotinamide adenine dinucleotide phosphate reduced → 15-methyl-hexa-decanoyl-ACP + NADP+ | cytosol | - | fabL [BSU_08650] | -
15-methyl-trans-hexa-dec-2-enoyl-ACPNAD+ oxidoreductase (A-specific) | H + 15-methyl-trans-hexa-dec-2-enoyl-ACP + Nicotinamide adenine dinucleotide reduced → 15-methyl-hexa-decanoyl-ACP + NAD+ | cytosol | - | fabI [BSU_11720] or yrpB [BSU_26800] | -
13-methyl-trans-tetra-dec-2-enoyl-ACPNAD+ oxidoreductase (A-specific) | H + 13-methyl-trans-tetra-dec-2-enoyl-ACP + Nicotinamide adenine dinucleotide reduced → 13-methyl-tetra-decanoyl-ACP + NAD+ | cytosol | - | fabI [BSU_11720] or yrpB [BSU_26800] | -
11-methyl-trans-dodec-2-enoyl-ACPNAD+ oxidoreductase (A-specific) | H + 11-methyl-trans-dodec-2-enoyl-ACP + Nicotinamide adenine dinucleotide reduced → 11-methyl-dodecanoyl-ACP + NAD+ | cytosol | - | fabI [BSU_11720] or yrpB [BSU_26800] | -
9-methyl-trans-dec-2-enoyl-ACPNAD+ oxidoreductase (A-specific) | H + 9-methyl-trans-dec-2-enoyl-ACP + Nicotinamide adenine dinucleotide reduced → 9-methyl-decanoyl-ACP + NAD+ | cytosol | - | fabI [BSU_11720] or yrpB [BSU_26800] | -
7-methyl-trans-oct-2-enoyl-ACPNAD+ oxidoreductase (A-specific) | H + 7-methyl-trans-oct-2-enoyl-ACP + Nicotinamide adenine dinucleotide reduced → 7-methyl-octanoyl-ACP + NAD+ | cytosol | - | fabI [BSU_11720] or yrpB [BSU_26800] | -
5-methyl-trans-hex-2-enoyl-ACPNAD+ oxidoreductase (A-specific) | H + 5-methyl-trans-hex-2-enoyl-ACP + Nicotinamide adenine dinucleotide reduced → 5-methyl-hexanoyl-ACP + NAD+ | cytosol | - | fabI [BSU_11720] or yrpB [BSU_26800] | -
4-methyl-3-oxo-hexanoyl-ACPNADP+ oxidoreductase | H + 4-methyl-3-oxo-hexanoyl-ACP + Nicotinamide adenine dinucleotide phosphate reduced ⇌ 4-methyl-3-hydroxy-hexanoyl-ACP + NADP+ | cytosol | - | fabG [BSU_15910] | -
4-methyl-3-hydroxy-hexanoyl-ACP hydro-lyase | 4-methyl-3-hydroxy-hexanoyl-ACP ⇌ H2O + 4-methyl-trans-hex-2-enoyl-ACP | cytosol | - | fabZ [BSU_36370] | -
4-methyl-trans-hex-2-enoyl-ACPNADP+ oxidoreductase (A-specific) | H + 4-methyl-trans-hex-2-enoyl-ACP + Nicotinamide adenine dinucleotide phosphate reduced → 4-methyl-hexanoyl-ACP + NADP+ | cytosol | - | fabL [BSU_08650] | -
4-methyl-hexanoyl-ACPmalonyl-[acyl-carrier-protein] C-acyltransferase (decarboxylating) | H + Malonyl-acyl-carrierprotein + 4-methyl-hexanoyl-ACP → ACP + CO2 + 6-methyl-3-oxo-octanoyl-ACP | cytosol | - | (fabHA [BSU_11330] and fabF [BSU_11340]) or (fabHB [BSU_10170] and fabF [BSU_11340]) | -
6-methyl-3-oxo-octanoyl-ACPNADP+ oxidoreductase | H + 6-methyl-3-oxo-octanoyl-ACP + Nicotinamide adenine dinucleotide phosphate reduced ⇌ 6-methyl-3-hydroxy-octanoyl-ACP + NADP+ | cytosol | - | fabG [BSU_15910] | -
6-methyl-3-hydroxy-octanoyl-ACP hydro-lyase | 6-methyl-3-hydroxy-octanoyl-ACP ⇌ H2O + 6-methyl-trans-oct-2-enoyl-ACP | cytosol | - | fabZ [BSU_36370] | -
6-methyl-trans-oct-2-enoyl-ACPNADP+ oxidoreductase (A-specific) | H + 6-methyl-trans-oct-2-enoyl-ACP + Nicotinamide adenine dinucleotide phosphate reduced → 6-methyl-octanoyl-ACP + NADP+ | cytosol | - | fabL [BSU_08650] | -
6-methyl-octanoyl-ACPmalonyl-[acyl-carrier-protein] C-acyltransferase (decarboxylating) | H + Malonyl-acyl-carrierprotein + 6-methyl-octanoyl-ACP → ACP + CO2 + 8-methyl-3-oxo-decanoyl-ACP | cytosol | - | (fabHA [BSU_11330] and fabF [BSU_11340]) or (fabHB [BSU_10170] and fabF [BSU_11340]) | -
8-methyl-3-oxo-decanoyl-ACPNADP+ oxidoreductase | H + 8-methyl-3-oxo-decanoyl-ACP + Nicotinamide adenine dinucleotide phosphate reduced ⇌ 8-methyl-3-hydroxy-decanoyl-ACP + NADP+ | cytosol | - | fabG [BSU_15910] | -